blankName (QuantitativeBiology/ai-hackathon-humangem): Protein modification
Organism: Homo sapiens
8 reactions and 8 genes.

- [protein]-omega-N-(ADP-D-ribosyl)-L-arginine + H2O → [protein]-L-arginine + ADP-ribose in the cytosol. protein-omega-N-(ADP-D-ribosyl)-L-arginine ADP-ribosylhydrolase (EC 3.2.2.19), encoded by ADPRH.
- [protein]-L-arginine + H2O → [protein]-L-citrulline + NH4+ in the cytosol. Protein arginine iminohydrolase (EC 3.5.3.15), encoded by PADI2 or PADI3 or PADI1 or PADI4 or PADI6.
- [protein]-L-citrulline + H2O → [protein] + citrulline in the cytosol. MAR09735, no gene assigned.
- [protein] + asparagine → [protein]-L-asparagine + H2O in the cytosol. MAR07282, no gene assigned.
- [protein] + tyrosine → [protein]-L-tyrosine + H2O in the cytosol. MAR07616, no gene assigned.
- [protein]-L-tyrosine + PAPS ⇌ [protein]-tyrosine-O-sulfate + H+ + PAP in the cytosol. 3'-Phosphoadenylylsulfate:protein-tyrosine O-sulfotransferase (EC 2.8.2.20), encoded by TPST2 or TPST1.
- [protein] + arginine → [protein]-L-arginine + H2O in the cytosol. MAR07621, no gene assigned.
- H2O + N(omega)-(ADP-D-ribosyl)-L-arginine → ADP-ribose + arginine in the cytosol. Nomega-(ADP-D-ribosyl)-L-arginine ADP-ribosylhydrolase (EC 3.2.2.19), encoded by ADPRH.

Genes: TPST2, TPST1, PADI2, PADI3, PADI1, PADI4, PADI6, ADPRH